Plasmodium vivax Sal-1_GCF_000002415.2.seed (wupeng1998/PEAR): Pantothenate and CoA biosynthesis
Organism: Plasmodium vivax
11 reactions.
The model file names no subsystems; reactions are grouped by the subsystem or pathway that their identifiers have in BiGG, VMH, KEGG or MetaCyc, so a group may be only a fragment of its pathway.

reaction | equation | compartment | EC | gene rule | PMID
rxn06023_c0: CoA:apo-[acyl-carrier-protein] pantetheinephosphotransferase | CoA + apo-ACP → Adenosine 3-5-bisphosphate + ACP | cytosol | 2.7.8.-, 2.7.8.7 | - | -
rxn02186_c0: 2,3-Dihydroxy-3-methylbutanoate:NADP+ oxidoreductase (isomerizing) | NADPH + H+ + ALCTT → NADP + 2,3-Dihydroxy-isovalerate | cytosol | 1.1.1.86 | - | -
rxn00898_c0: 2,3-Dihydroxy-3-methylbutanoate hydro-lyase | 2,3-Dihydroxy-isovalerate → H2O + 3-Methyl-2-oxobutanoate | cytosol | 4.2.1.9 | - | -
rxn00912_c0: 5,10-Methylenetetrahydrofolate:3-methyl-2-oxobutanoate hydroxymethyltransferase | H2O + 3-Methyl-2-oxobutanoate + 5-10-Methylenetetrahydrofolate → Tetrahydrofolate + 2-Dehydropantoate | cytosol | 2.1.2.11 | - | -
rxn01790_c0: (R)-Pantoate:NADP+ 2-oxidoreductase | 2-Dehydropantoate + NADPH + H+ → Pantoate + NADP | cytosol | 1.1.1.169 | - | -
rxn16217_c0: ATP:(R)-pantoate 4-phosphotransferase | ATP + Pantoate → ADP + H+ + (2R)-2-hydroxy-3,3-dimethyl-4-(phosphonatooxy)butanoate | cytosol | 2.7.1.169 | - | -
rxn16218_c0: (R)-4-phosphopantoate:beta-alanine ligase (AMP-forming) | (2R)-2-hydroxy-3,3-dimethyl-4-(phosphonatooxy)butanoate + ATP + beta-Alanine → PPi + AMP + 2 H+ + 4-phosphopantothenate | cytosol | 6.3.2.36 | - | -
rxn12512_c0: (R)-4'-Phosphopantothenate:L-cysteine ligase | 4-phosphopantothenate + ATP + L-Cysteine → (R)-4'-Phosphopantothenoyl-L-cysteine + PPi + AMP + 2 H+ | cytosol | 6.3.2.5, 6.3.2.51 | - | -
rxn02341_c0: N-[(R)-4'-Phosphopantothenoyl]-L-cysteine carboxy-lyase | H+ + (R)-4'-Phosphopantothenoyl-L-cysteine → CO2 + Phosphopantetheine | cytosol | 4.1.1.36 | - | -
rxn02175_c0: ATP:pantetheine-4'-phosphate adenylyltransferase | Phosphopantetheine + ATP → PPi + Dephospho-CoA | cytosol | 2.7.7.3 | - | -
rxn00100_c0: ATP:dephospho-CoA 3'-phosphotransferase | Dephospho-CoA + ATP → ADP + CoA + H+ | cytosol | 2.7.1.24 | - | -